Organism: Homo sapiens
Category: Metabolite Pathway / Metabolic

Description
A triglyceride (TG, triacylglycerol, TAG, or triacylglyceride) is an ester derived from glycerol and three fatty acids. Triglycerides are the main constituents of body fat in humans and other animals, as well as vegetable fat. They are also present in the blood to enable the bidirectional transference of adipose fat and blood glucose from the liver, and are a major component of human skin oils. (Wikipedia) De novo biosynthesis of triglycerides is also known as the phosphatidic acid pathway, and it is mainly associated with the liver and adipose tissue. All membrane-localized enzymes are coloured dark green in the image. First, dihydroxyacetone phosphate (or glycerone phosphate) from glycolysis is used by the cytosolic enzyme glycerol-3-phosphate dehydrogenase [NAD(+)] to synthesize sn-glycerol 3-phosphate. Second, the mitochondrial outer membrane enzyme glycerol-3-phosphate acyltransferase esterifies an acyl-group to the sn-1 position of sn-glycerol 3-phosphate to form 1-acyl-sn-glycerol 3-phosphate (lysophosphatidic acid or LPA). The next three steps are localized to the endoplasmic reticulum membrane. The enzyme 1-acyl-sn-glycerol-3-phosphate acyltransferase converts LPA into phosphatidic acid (1,2-diacyl-sn-glycerol 3-phosphate) by esterifying an acyl-group to the sn-2 position of the glycerol backbone. Next, magnesium-dependent phosphatidate phosphatase catalyzes the conversion of phosphatidic acid into diacylglycerol. Last, the enzyme diacylglycerol O-acyltransferase synthesizes triacylglycerol from diacylglycerol and a fatty acyl-CoA.

Reactions
1. NADH + Dihydroxyacetone phosphate + Hydrogen Ion => NAD + Glycerol 3-phosphate; catalysed by Glycerol-3-phosphate dehydrogenase [NAD(+)], cytoplasmic (GPD1)
2. Eicosanoyl-CoA + Glycerol 3-phosphate => Coenzyme A + LPA(20:0/0:0); catalysed by Glycerol-3-phosphate acyltransferase 1, mitochondrial (GPAM)
3. LPA(20:0/0:0) + Pentadecanoyl-CoA => Coenzyme A + PA(20:0/15:0); catalysed by 1-acyl-sn-glycerol-3-phosphate acyltransferase alpha (AGPAT1)
4. Water + PA(20:0/15:0) => DG(20:0/15:0/0:0) + Phosphate; catalysed by Phosphatidate phosphatase LPIN1 (LPIN1)
5. Heneicosanoyl-CoA + DG(20:0/15:0/0:0) => Coenzyme A + TG(20:0/15:0/21:0); catalysed by Diacylglycerol O-acyltransferase 1 (DGAT1)

Linked pathways
Glycolysis via Dihydroxyacetone phosphate

Proteins
Glycerol-3-phosphate acyltransferase 1, mitochondrial (GPAM, Q9HCL2); Glycerol-3-phosphate dehydrogenase [NAD(+)], cytoplasmic (GPD1, P21695); 1-acyl-sn-glycerol-3-phosphate acyltransferase alpha (AGPAT1, Q99943); Diacylglycerol O-acyltransferase 1 (DGAT1, O75907); Phosphatidate phosphatase LPIN1 (LPIN1, Q14693)

Metabolites
Coenzyme A; DG(20:0/15:0/0:0); Dihydroxyacetone phosphate; Eicosanoyl-CoA; Glycerol 3-phosphate; Heneicosanoyl-CoA; Hydrogen Ion; LPA(20:0/0:0); NAD; NADH; PA(20:0/15:0); Pentadecanoyl-CoA; Phosphate; TG(20:0/15:0/21:0); Water

References
PMID 18238778, PMID 21873652, PMID 16214399, PMID 8944226, PMID 24549054, PMID 7772607, PMID 14702039, PMID 17974005

Pathway: De Novo Triacylglycerol Biosynthesis TG(20:0/15:0/21:0) (SMP0026232, PW027107)